Purine and Pyrimidine Biosynthesis in Barnesiella intestinihominis YIT 11860
Subsystem of EMBL GEMs Barnesiella intestinihominis YIT 11860, a genome-scale metabolic model of Barnesiella intestinihominis YIT 11860. It holds 22 reactions and 23 genes.
The model file names no subsystems; reactions are grouped by the subsystem or pathway that their identifiers have in BiGG, VMH, KEGG or MetaCyc, so a group may be only a fragment of its pathway.

1. Adenylosuccinate synthase (ADSS), EC 6.3.4.4
   L-Aspartate + GTP + IMP -> N6-(1,2-Dicarboxyethyl)-AMP + GDP + 2 H+ + Phosphate  (cytosol)
   Genes: HMPREF9448_RS08190 [WP_008862132_1]

2. Adenylsuccinate lyase (ADSL1r), EC 4.3.2.2
   N6-(1,2-Dicarboxyethyl)-AMP <-> AMP + Fumarate  (cytosol)
   Genes: purB [WP_008862742_1]

3. Adenylosuccinate lyase (ADSL2r), EC 4.3.2.2
   (S)-2-[5-Amino-1-(5-phospho-D-ribosyl)imidazole-4-carboxamido]succinate <-> 5-Amino-1-(5-Phospho-D-ribosyl)imidazole-4-carboxamide + Fumarate  (cytosol)
   Genes: purB [WP_008862742_1]

4. Phosphoribosylaminoimidazolecarboxamide formyltransferase (AICART), EC 2.1.2.3
   10-Formyltetrahydrofolate + 5-Amino-1-(5-Phospho-D-ribosyl)imidazole-4-carboxamide <-> 5-Formamido-1-(5-phospho-D-ribosyl)imidazole-4-carboxamide + 5,6,7,8-Tetrahydrofolate  (cytosol)
   Genes: purH [WP_040295827_1]

5. IMP cyclohydrolase (IMPC), EC 3.5.4.10
   H2O + IMP <-> 5-Formamido-1-(5-phospho-D-ribosyl)imidazole-4-carboxamide  (cytosol)
   Genes: purH [WP_040295827_1]

6. Phosphoribosylglycinamide formyltransferase (GARFT), EC 2.1.2.2
   10-Formyltetrahydrofolate + N1-(5-Phospho-D-ribosyl)glycinamide <-> N2-Formyl-N1-(5-phospho-D-ribosyl)glycinamide + H+ + 5,6,7,8-Tetrahydrofolate  (cytosol)
   Genes: purN [WP_008863208_1]

7. Phosphoribosylformylglycinamidine synthase (PRFGS), EC 6.3.5.3
   ATP + N2-Formyl-N1-(5-phospho-D-ribosyl)glycinamide + L-Glutamine + H2O -> ADP + 2-(Formamido)-N1-(5-phospho-D-ribosyl)acetamidine + L-Glutamate + H+ + Phosphate  (cytosol)
   Genes: purL [WP_083855857_1]

8. Phosphoribosylaminoimidazole synthase (PRAIS), EC 6.3.3.1
   ATP + 2-(Formamido)-N1-(5-phospho-D-ribosyl)acetamidine -> ADP + 5-amino-1-(5-phospho-D-ribosyl)imidazole + 2 H+ + Phosphate  (cytosol)
   Genes: HMPREF9448_RS10095 [WP_008862465_1]

9. Aspartate carbamoyltransferase (ASPCT), EC 2.1.3.2
   L-Aspartate + Carbamoyl phosphate -> N-Carbamoyl-L-aspartate + H+ + Phosphate  (cytosol)
   Genes: carB [WP_008862071_1] or pyrB [WP_008862573_1] or (pyrB [WP_008862573_1] and pyrI [WP_008862574_1])

10. Dihydroorotase (DHORTS), EC 3.5.2.3
   (S)-Dihydroorotate + H2O <-> N-Carbamoyl-L-aspartate + H+  (cytosol)
   Genes: carB [WP_008862071_1] or HMPREF9448_RS11255 [WP_008862698_1]

11. CTP synthase (glutamine) (CTPS2), EC 6.3.4.2
   ATP + L-Glutamine + H2O + UTP -> ADP + CTP + L-Glutamate + 2 H+ + Phosphate  (cytosol)
   Genes: HMPREF9448_RS04890 [WP_040296059_1]

12. Dihydroorotic acid (menaquinone-8) (DHORD5)
   (S)-Dihydroorotate + Menaquinone 8 -> Menaquinol 8 + Orotate  (cytosol)
   Genes: HMPREF9448_RS07785 [WP_008862050_1] and HMPREF9448_RS07790 [WP_008862051_1]

13. Orotate phosphoribosyltransferase (ORPT), EC 2.4.2.10
   Orotidine 5'-phosphate + Diphosphate <-> Orotate + 5-Phospho-alpha-D-ribose 1-diphosphate  (cytosol)
   Genes: pyrE [WP_008862394_1]

14. Glutamine phosphoribosyldiphosphate amidotransferase (GLUPRT), EC 2.4.2.14
   L-Glutamine + H2O + 5-Phospho-alpha-D-ribose 1-diphosphate -> L-Glutamate + Diphosphate + 5-Phospho-beta-D-ribosylamine  (cytosol)
   Genes: HMPREF9448_RS07865 [WP_008862065_1] or HMPREF9448_RS08735 [WP_008862242_1]

15. Phosphoribosylglycinamide synthase (PRAGSr), EC 6.3.4.13
   ATP + Glycine + 5-Phospho-beta-D-ribosylamine <-> ADP + N1-(5-Phospho-D-ribosyl)glycinamide + H+ + Phosphate  (cytosol)
   Genes: purD [WP_008863002_1]

16. GAR transformylase-T (GART), EC 2.1.2.-
   ATP + Formate + N1-(5-Phospho-D-ribosyl)glycinamide -> ADP + N2-Formyl-N1-(5-phospho-D-ribosyl)glycinamide + H+ + Phosphate  (cytosol)
   Genes: purT [WP_008862628_1]

17. IMP dehydrogenase (IMPD), EC 1.1.1.205
   H2O + IMP + NAD+ -> H+ + NADH + Xanthosine 5'-phosphate  (cytosol)
   Genes: guaB [WP_008861791_1]

18. GMP synthase (GMPS), EC 6.3.5.2
   ATP + Ammonium + Xanthosine 5'-phosphate -> AMP + GMP + 2 H+ + Diphosphate  (cytosol)
   Genes: guaA [WP_008860874_1]

19. Guanylate kinase  GMPdATP (GK2), EC 2.7.4.8
   DATP + GMP <-> DADP + GDP  (cytosol)
   Genes: gmk [WP_008862172_1]

20. GMP synthase (GMPS2), EC 6.3.5.2
   ATP + L-Glutamine + H2O + Xanthosine 5'-phosphate -> AMP + L-Glutamate + GMP + 2 H+ + Diphosphate  (cytosol)
   Genes: guaA [WP_008860874_1]

21. Orotidine-5'-phosphate decarboxylase (OMPDC), EC 4.1.1.23
   H+ + Orotidine 5'-phosphate -> CO2 + UMP  (cytosol)
   Genes: pyrF [WP_008861908_1]

22. Phosphoribosylaminoimidazolesuccinocarboxamide synthase (PRASCSi), EC 6.3.2.6
   5-amino-1-(5-phospho-D-ribosyl)imidazole-4-carboxylate + L-Aspartate + ATP -> (S)-2-[5-Amino-1-(5-phospho-D-ribosyl)imidazole-4-carboxamido]succinate + ADP + H+ + Phosphate  (cytosol)
   Genes: HMPREF9448_RS03485 [WP_008861205_1]